Exchange/demand reaction in Prevotella amnii DNF00058
Subsystem of AGORA2 Prevotella amnii DNF00058, a genome-scale metabolic model of Prevotella amnii DNF00058, version 2.01. It holds 85 reactions and 107 genes.
Reactions are grouped by the subsystem they have in other AGORA2 strains.

- ATP + H2O → ADP + H+ + phosphate in the cytoplasm. Demand for ATP, Cytosolic, no gene assigned.
- → DNA replication in the cytoplasm. DNA replication, encoded by HMPREF9302_RS02390 and HMPREF9302_RS04110 and HMPREF9302_RS06750 and (HMPREF9302_RS00760 or HMPREF9302_RS08630 or HMPREF9302_RS02030 or HMPREF9302_RS11110 or HMPREF9302_RS09375 or HMPREF9302_RS11115 or HMPREF9302_RS04800 or HMPREF9302_RS08585 or HMPREF9302_RS02170 or HMPREF9302_RS06215) and unknown genes and HMPREF9302_RS00685 and unknown gene and HMPREF9302_RS08365 and HMPREF9302_RS05025 and HMPREF9302_RS07035 and HMPREF9302_RS09770 and (HMPREF9302_RS04625 or HMPREF9302_RS08440) and unknown gene and HMPREF9302_RS04850 and HMPREF9302_RS06185 and unknown genes and HMPREF9302_RS04560 and HMPREF9302_RS05810 and unknown gene and HMPREF9302_RS00585 and HMPREF9302_RS07220.
- → Protein biosynthesis in the cytoplasm. Protein biosynthesis, encoded by unknown gene and HMPREF9302_RS01130 and unknown gene and HMPREF9302_RS07700 and HMPREF9302_RS01780 and HMPREF9302_RS04435 and HMPREF9302_RS07725 and HMPREF9302_RS07665 and HMPREF9302_RS08000 and HMPREF9302_RS02755 and HMPREF9302_RS00015 and HMPREF9302_RS08135 and HMPREF9302_RS04245 and unknown gene and HMPREF9302_RS07670 and HMPREF9302_RS07635 and HMPREF9302_RS01795 and HMPREF9302_RS07685 and unknown gene and HMPREF9302_RS07645 and unknown gene and HMPREF9302_RS07735 and HMPREF9302_RS04095 and HMPREF9302_RS07660 and HMPREF9302_RS07095 and HMPREF9302_RS03295 and HMPREF9302_RS01990 and HMPREF9302_RS02235 and HMPREF9302_RS04375 and HMPREF9302_RS06180 and HMPREF9302_RS04380 and HMPREF9302_RS07760 and HMPREF9302_RS07440 and HMPREF9302_RS07675 and HMPREF9302_RS04250 and HMPREF9302_RS09430 and HMPREF9302_RS05825 and HMPREF9302_RS02705 and HMPREF9302_RS09425 and HMPREF9302_RS08315 and HMPREF9302_RS01535 and HMPREF9302_RS00635 and HMPREF9302_RS09390 and HMPREF9302_RS07680 and HMPREF9302_RS07785 and HMPREF9302_RS07770 and HMPREF9302_RS07765 and HMPREF9302_RS04080 and HMPREF9302_RS08310 and HMPREF9302_RS07695 and HMPREF9302_RS00485 and HMPREF9302_RS07775 and HMPREF9302_RS07710 and HMPREF9302_RS05655 and HMPREF9302_RS05125 and HMPREF9302_RS07655 and HMPREF9302_RS07630 and HMPREF9302_RS00060 and HMPREF9302_RS07730 and HMPREF9302_RS04385 and HMPREF9302_RS07690 and HMPREF9302_RS07705 and HMPREF9302_RS05190 and HMPREF9302_RS00490 and unknown gene and HMPREF9302_RS04255 and HMPREF9302_RS07745 and HMPREF9302_RS07740 and HMPREF9302_RS06400 and HMPREF9302_RS02095 and HMPREF9302_RS07715 and HMPREF9302_RS08490 and HMPREF9302_RS07720 and HMPREF9302_RS08305 and HMPREF9302_RS07650 and HMPREF9302_RS01785 and HMPREF9302_RS07795.
- → RNA transcription in the cytoplasm. RNA transcription, encoded by (HMPREF9302_RS07410 or HMPREF9302_RS08835) and unknown gene and HMPREF9302_RS04370 and unknown gene and HMPREF9302_RS02860 and HMPREF9302_RS07780 and HMPREF9302_RS05180 and HMPREF9302_RS04365 and unknown genes and HMPREF9302_RS00415 and HMPREF9302_RS08030 and HMPREF9302_RS04590.
Boundary reactions, cytoplasm, leaves the system: 4-Hydroxy-benzyl alcohol; 5-deoxyribose; L-homocysteine.
Boundary reactions, cytoplasm, both ways: 4,5-dihydroxy-2,3-pentanedione; Produced biomass.
Boundary reactions, extracellular, both ways: meso-2,6-Diaminoheptanedioate; Acetate; Adenosine; Adenosylcobalamin; L-alanine; L-arginine; L-asparagine; calcium(2+); Cob(I)alamin; Cob(II)alamin; Cadmium; L-cysteinylglycine; Chloride; Carbon dioxide; Co2+; Cu2+; Cytidine; 2-deoxyadenosine; Deoxycytidine; Deoxyguanosine; Deoxyinosine; Deoxyuridine; Fe2+; Fe3+; Folate; Fumarate; D-glucose; L-glutamine; Glycerol 3-phosphate; Guanosine; Oxidized glutathione; proton; Water; Hg2+; L-histidine; Hypoxanthine; L-isoleucine; Inosine; potassium; Lactose; L-leucine; L-lysine; Maltose; mannotriose (beta-1,4); L-methionine; magnesium; Mn2+; Menaquinone 7; Sodium; Ammonium; O2; octadecanoate (n-C18:0); Lead; L-phenylalanine; Protoheme; hydrogenphosphate; (R)-Pantothenate; Diphosphate; L-proline; Putrescine; L-serine; Siroheme; sulfate; Spermidine; Succinate; Thiamin; L-threonine; Thymidine; L-tryptophan; tetradecanoate (n-C14:0); L-tyrosine; Urea; Uridine; L-valine; Xanthine; Zinc.